A KEGG organism pathway
Organism: Thermothielavioides terrestris (Eukaryotes > Fungi > Ascomycetes > Sordariomycetes)
Genes are placed on KEGG's reference pathway by orthology. The organism may not use every step.

Reaction sequence 1:
Step 1: D-Fructose 6-phosphate => D-Glucosamine 6-phosphate. L-Glutamine + D-Fructose 6-phosphate <=> L-Glutamate + D-Glucosamine 6-phosphate (R00768, EC 2.6.1.16). Catalysed by glutamine---fructose-6-phosphate transaminase (isomerizing): THITE_68146.
Step 2: D-Glucosamine 6-phosphate => N-Acetyl-D-glucosamine 6-phosphate. Acetyl-CoA + D-Glucosamine 6-phosphate <=> CoA + N-Acetyl-D-glucosamine 6-phosphate (R02058, EC 2.3.1.4). Catalysed by glucosamine-phosphate N-acetyltransferase: THITE_2111384.
Step 3: N-Acetyl-D-glucosamine 6-phosphate <=> N-Acetyl-alpha-D-glucosamine 1-phosphate (R08193, EC 5.4.2.3). Catalysed by phosphoacetylglucosamine mutase: THITE_2113929.
Step 4: N-Acetyl-alpha-D-glucosamine 1-phosphate => UDP-N-acetyl-alpha-D-glucosamine. UTP + N-Acetyl-alpha-D-glucosamine 1-phosphate <=> Diphosphate + UDP-N-acetyl-alpha-D-glucosamine (R00416, EC 2.7.7.23). Catalysed by UDP-N-acetylglucosamine/UDP-N-acetylgalactosamine diphosphorylase: THITE_127415.

Reaction sequence 2:
Step 1: alpha-D-Glucose => alpha-D-Glucose 6-phosphate. ATP + alpha-D-Glucose <=> ADP + alpha-D-Glucose 6-phosphate (R01786, EC 2.7.1.1). Catalysed by hexokinase: THITE_2110152, THITE_2112792, THITE_2114033.
Step 2: alpha-D-Glucose 6-phosphate => D-Glucose 1-phosphate. D-Glucose 1-phosphate <=> alpha-D-Glucose 6-phosphate (R00959, EC 5.4.2.2). Catalysed by phosphoglucomutase: THITE_2113222.
Step 3: D-Glucose 1-phosphate => UDP-glucose. UTP + D-Glucose 1-phosphate <=> Diphosphate + UDP-glucose (R00289, EC 2.7.7.9). Catalysed by UTP--glucose-1-phosphate uridylyltransferase: THITE_2121787.

Reaction sequence 3:
Step 1: D-Mannose => D-Mannose 6-phosphate. ATP + D-Mannose <=> ADP + D-Mannose 6-phosphate (R01326, EC 2.7.1.1). Catalysed by hexokinase: THITE_2110152, THITE_2112792, THITE_2114033.
Step 2: D-Mannose 6-phosphate <=> D-Mannose 1-phosphate (R01818, EC 5.4.2.8). Catalysed by phosphomannomutase: THITE_2147221.
Step 3: D-Mannose 1-phosphate => GDP-mannose. GTP + D-Mannose 1-phosphate <=> Diphosphate + GDP-mannose (R00885, EC 2.7.7.13). Catalysed by mannose-1-phosphate guanylyltransferase: THITE_2109502, THITE_2169612.

Reaction sequence 4:
Step 1: alpha-D-Galactose => alpha-D-Galactose 1-phosphate. ATP + alpha-D-Galactose <=> ADP + alpha-D-Galactose 1-phosphate (R01092, EC 2.7.1.6). Catalysed by galactokinase: THITE_2116120.
Step 2: alpha-D-Galactose 1-phosphate => UDP-alpha-D-galactose. UDP-glucose + alpha-D-Galactose 1-phosphate <=> D-Glucose 1-phosphate + UDP-alpha-D-galactose (R00955, EC 2.7.7.12). Catalysed by UDPglucose--hexose-1-phosphate uridylyltransferase: THITE_2095468.

Reaction sequence 5:
Step 1: UDP-glucose <=> UDP-alpha-D-galactose (R00291, EC 5.1.3.2). Catalysed by UDP-glucose 4-epimerase: THITE_2122416.
Step 2: UDP-alpha-D-galactose <=> UDP-alpha-D-galactofuranose (R00505, EC 5.4.99.9). Catalysed by UDP-galactopyranose mutase: THITE_2123710.

Reaction sequence 6 (genes listed for only part of it):
Step 1: UDP-glucose => UDP-4-dehydro-6-deoxy-D-glucose. Reaction R00293. No gene is listed for this step.
Step 2: UDP-4-dehydro-6-deoxy-D-glucose <=> UDP-4-keto-rhamnose (R08704, EC 1.1.1.-, 5.1.3.-). Catalysed by 3,5-epimerase/4-reductase: THITE_2049831.
Step 3: UDP-4-keto-rhamnose => UDP-L-rhamnose. UDP-4-keto-rhamnose + NADPH + H+ <=> UDP-L-rhamnose + NADP+ (R08705, EC 1.1.1.-). Catalysed by 3,5-epimerase/4-reductase: THITE_2049831.

Further reactions:
- D-Fructose 6-phosphate <=> D-Mannose 6-phosphate. D-Mannose 6-phosphate <=> D-Fructose 6-phosphate (R00772, EC 5.3.1.8). Catalysed by mannose-6-phosphate isomerase: THITE_2109233, THITE_2130100.
- N-Acetyl-alpha-D-galactosamine 1-phosphate => UDP-N-acetyl-D-galactosamine. UTP + N-Acetyl-alpha-D-galactosamine 1-phosphate <=> Diphosphate + UDP-N-acetyl-D-galactosamine (R10183, EC 2.7.7.83). Catalysed by UDP-N-acetylglucosamine/UDP-N-acetylgalactosamine diphosphorylase: THITE_127415.
- UDP-glucose => UDP-glucuronate. UDP-glucose + H2O + 2 NAD+ <=> UDP-glucuronate + 2 NADH + 2 H+ (R00286, EC 1.1.1.22). Catalysed by UDPglucose 6-dehydrogenase: THITE_128638, THITE_2053513.
- alpha-D-Glucose 6-phosphate <=> D-Fructose 6-phosphate (R13199, EC 5.3.1.9). Catalysed by glucose-6-phosphate isomerase: THITE_2114782.
- D-Fructose => D-Fructose 6-phosphate. ATP + D-Fructose <=> ADP + D-Fructose 6-phosphate (R00760, EC 2.7.1.1). Catalysed by hexokinase: THITE_2110152, THITE_2112792, THITE_2114033.
- D-Glucosamine => D-Glucosamine 6-phosphate. ATP + D-Glucosamine <=> ADP + D-Glucosamine 6-phosphate (R01961, EC 2.7.1.1). Catalysed by hexokinase: THITE_2110152, THITE_2112792, THITE_2114033.

The pathway described above: Biosynthesis of nucleotide sugars - Thermothielavioides terrestris
KEGG pathway ttt01250
Class: Pathway map

Modules complete in this genome:
- UDP-Glc biosynthesis, Glc => UDP-Glc (M00549)
- UDP-Gal biosynthesis, Gal => UDP-Gal (M00554)
- UDP-GlcNAc biosynthesis, eukaryotes, Fru-6P => UDP-GlcNAc (M00892)
- UDP-Galf biosynthesis, UDP-Glc => UDP-Galf (M01004)
- GDP-Man biosynthesis, Man => GDP-Man (M01015)
- GDP-Man biosynthesis, Fru-6P => GDP-Man (M01000)
